# O-Antigen nucleotide sugar biosynthesis - Chlamydia psittaci MN
KEGG pathway cpsi00541
Organism: Chlamydia psittaci MN (Prokaryotes > Bacteria > Chlamydiota > Chlamydia)
Derived from the reference map by orthology, which does not show that the pathway is active here.
Class: Metabolism > Glycan biosynthesis and metabolism

## CMP-KDO biosynthesis, ribulose-5P => CMP-KDO (module M00063, partly present)
1) D-Ribulose 5-phosphate <=> D-Arabinose 5-phosphate. D-Arabinose 5-phosphate <=> D-Ribulose 5-phosphate (R01530, EC 5.3.1.13). Catalysed by arabinose-5-phosphate isomerase: B599_0247.
2) D-Arabinose 5-phosphate => 3-Deoxy-D-manno-octulosonate 8-phosphate. 3-Deoxy-D-manno-octulosonate 8-phosphate + Orthophosphate <=> Phosphoenolpyruvate + D-Arabinose 5-phosphate + H2O (R03254, EC 2.5.1.55). Catalysed by 2-dehydro-3-deoxyphosphooctonate aldolase (KDO 8-P synthase): kdsA (B599_0026).
3) 3-Deoxy-D-manno-octulosonate 8-phosphate => 3-Deoxy-D-manno-octulosonate. Reaction R03350. No gene is listed for this step.
4) 3-Deoxy-D-manno-octulosonate => CMP-3-deoxy-D-manno-octulosonate. CTP + 3-Deoxy-D-manno-octulosonate <=> Diphosphate + CMP-3-deoxy-D-manno-octulosonate (R03351, EC 2.7.7.38). Catalysed by 3-deoxy-manno-octulosonate cytidylyltransferase (CMP-KDO synthetase): kdsB (B599_0639).

## Further reactions
- N-Acetyl-alpha-D-glucosamine 1-phosphate => UDP-N-acetyl-alpha-D-glucosamine. UTP + N-Acetyl-alpha-D-glucosamine 1-phosphate <=> Diphosphate + UDP-N-acetyl-alpha-D-glucosamine (R00416, EC 2.7.7.23). Catalysed by UDP-N-acetylglucosamine/UDP-N-acetylgalactosamine diphosphorylase: B599_0975; bifunctional UDP-N-acetylglucosamine pyrophosphorylase / glucosamine-1-phosphate N-acetyltransferase: B599_1077.
